One subsystem of EMBL GEMs Lactobacillus siliginis DSM 22696, a genome-scale metabolic model of Lactobacillus siliginis DSM 22696: 11 reactions and 5 genes.
The model file names no subsystems; reactions are grouped by the subsystem or pathway that their identifiers have in BiGG, VMH, KEGG or MetaCyc, so a group may be only a fragment of its pathway.

1. Adenosylhomocysteinase, EC 3.3.1.1
   S-Adenosyl-L-homocysteine + H2O <=> Adenosine + L-Homocysteine  (cytosol)

2. Cystathionine beta synthase, EC 4.2.1.22
   L-Homocysteine + L-Serine => L-Cystathionine + H2O  (cytosol)

3. Cystathionine b-lyase, EC 4.4.1.8
   L-Cystathionine + H2O => L-Homocysteine + Ammonium + Pyruvate  (cytosol)
   Genes: WP_057811393.1

4. Methionine synthase, EC 2.1.1.13
   5-Methyltetrahydrofolate + L-Homocysteine => H+ + L-Methionine + 5,6,7,8-Tetrahydrofolate  (cytosol)
   Genes: WP_057809586.1

5. Methionine adenosyltransferase, EC 2.5.1.6
   ATP + H2O + L-Methionine => S-Adenosyl-L-methionine + Phosphate + Diphosphate  (cytosol)
   Genes: WP_057811640.1

6. Methionine oxidation (spontaneous)
   Hydrogen peroxide + L-Methionine => H2O + L-Methionine Sulfoxide  (cytosol)
   Genes: none (spontaneous)

7. L-methionine-S-oxide reductase, EC 1.8.4.14
   L-Methionine Sulfoxide + Reduced thioredoxin => H2O + L-Methionine + Oxidized thioredoxin  (cytosol)
   Genes: WP_057808930.1

8. Methionine oxidation 2 (spontaneous)
   Hydrogen peroxide + L-Methionine => H2O + L-methionine-R-sulfoxide  (cytosol)
   Genes: none (spontaneous)

9. L-methionine-R-sulfoxide reductase, EC 1.8.4.14
   L-methionine-R-sulfoxide + Reduced thioredoxin => H2O + L-Methionine + Oxidized thioredoxin  (cytosol)
   Genes: WP_057808930.1

10. METS, EC 2.1.1.13
   5-Methyltetrahydrofolate + L-Homocysteine => L-Methionine + 5,6,7,8-Tetrahydrofolate  (cytosol)
   Genes: WP_057809586.1

11. S-adenosylhomocysteine nucleosidase, EC 3.2.2.9
   S-Adenosyl-L-homocysteine + H2O => Adenine + S-Ribosyl-L-homocysteine  (cytosol)
   Genes: WP_057809890.1

Subsystem: Methionine Metabolism